AGORA2 Enterococcus faecalis D1: Pyruvate metabolism
Organism: Enterococcus faecalis D1
17 reactions and 22 genes.

- Acetaldehyde + CoA + NAD+ <-> Acetyl-CoA + H+ + NADH in the cytosol. acetaldehyde dehydrogenase (acetylating) (EC 1.2.1.10), encoded by WU9_RS07185 or WU9_RS10860.
- Acetyl-CoA + Carboxybiotin-carboxyl-carrier protein -> Holocarboxylase (biotin covalent bound to Lys residue of apoC) + Malonyl-CoA in the cytosol. Acetyl-CoA:carbon-dioxide ligase (ADP-forming) (EC 6.4.1.2), encoded by WU9_RS15655 and WU9_RS15660.
- Acetyl-CoA + CO2 + Reduced ferredoxin <-> CoA + Oxidized ferredoxin + H+ + Pyruvate in the cytosol. Pyruvate-flavodoxin oxidoreductase (EC 1.2.7.-) (EC 1.2.7.1), encoded by WU9_RS12910 or WU9_RS14165.
- CoA + Pyruvate -> Acetyl-CoA + Formate in the cytosol. pyruvate formate lyase (EC 2.3.1.54), encoded by WU9_RS10805 or WU9_RS10800.
- Acetyl-CoA + phosphate <-> Acetyl phosphate + CoA in the cytosol. phosphotransacetylase (EC 2.3.1.8), encoded by WU9_RS07430.
- Acetate + ATP <-> Acetyl phosphate + ADP in the cytosol. acetate kinase (EC 2.7.2.1), encoded by WU9_RS12330.
- D-Glyceraldehyde + H+ + NADH <-> Glycerol + NAD+ in the cytosol. alcohol dehydrogenase (glycerol) (EC 1.1.1.1), encoded by WU9_RS07185 or WU9_RS10905.
- butanol + NAD+ <-> Butanal + H+ + NADH in the cytosol. alcohol dehydrogenase (butanol) (EC 1.1.1.-), encoded by WU9_RS04325 and unknown gene.
- glycerone + Phosphoenolpyruvate -> Dihydroxyacetone phosphate + Pyruvate in the cytosol. Dihydroxyacetone phosphotransferase (EC 2.7.1.121), encoded by WU9_RS09905 or WU9_RS09905 or WU9_RS09915 or WU9_RS09910.
- Dihydroxyacetone phosphate -> methylglyoxal + phosphate in the cytosol. Methylglyoxal Synthase (EC 4.2.3.3), encoded by WU9_RS07380.
- Reduced glutathione + methylglyoxal -> (R)-S-lactoylglutathionate(1-) in the cytosol. Lactoylglutathione Lyase (EC 4.4.1.5), encoded by WU9_RS08795.
- H2O + (R)-S-lactoylglutathionate(1-) -> Reduced glutathione + H+ + D-lactate in the cytosol. Hydroxyacylglutathione Hydrolase (EC 3.1.2.6), encoded by WU9_RS13780.
- H2O + (S)-lactaldehyde + NAD+ -> 2 H+ + L-lactate + NADH in the cytosol. Lactaldehyde Dehydrogenase (EC 1.2.1.22), encoded by WU9_RS04605.
- 2 Ferricytochrome c + L-lactate -> 2 Ferrocytochrome C + 2 H+ + Pyruvate in the cytosol. L-Lactate dehydrogenase, irreversible, encoded by WU9_RS05935 or WU9_RS04610.
- L-lactate + Ubiquinone-8 -> Pyruvate + Ubiquinol-8 in the cytosol. L-Lactate dehydrogenase (ubiquinone) (EC 1.1.2.3), encoded by WU9_RS05935 or WU9_RS04610.
- L-lactate + Menaquinone 8 -> Menaquinol 8 + Pyruvate in the cytosol. L-Lactate dehydrogenase (menaquinone) (EC 1.1.2.3), encoded by WU9_RS05935 or WU9_RS04610.
- L-malate + NADP+ -> CO2 + NADPH + Pyruvate in the cytosol. Malic Enzyme (NADP) (EC 1.1.1.40), encoded by WU9_RS09100.